AGORA2 Streptococcus australis ERR2221360: Purine synthesis
Organism: Streptococcus australis ERR2221360
11 reactions and 11 genes.

1. adenylsuccinate lyase (ADSL1r), EC 4.3.2.2
   N6-(1,2-Dicarboxyethyl)-AMP <=> AMP + Fumarate  (cytosol)
   Genes: ERR2221360.contigs.RAST.CDS.515

2. adenylosuccinate lyase (ADSL2r), EC 4.3.2.2
   (S)-2-[5-Amino-1-(5-phospho-D-ribosyl)imidazole-4-carboxamido]succinate <=> 5-Amino-1-(5-Phospho-D-ribosyl)imidazole-4-carboxamide + Fumarate  (cytosol)
   Genes: ERR2221360.contigs.RAST.CDS.515

3. Phosphoribosylaminoimidazolecarboxamide Formyltransferase (AICART), EC 2.1.2.3
   10-Formyltetrahydrofolate + 5-Amino-1-(5-Phospho-D-ribosyl)imidazole-4-carboxamide <=> 5-Formamido-1-(5-phospho-D-ribosyl)imidazole-4-carboxamide + 5,6,7,8-Tetrahydrofolate  (cytosol)
   Genes: (ERR2221360.contigs.RAST.CDS.526 or ERR2221360.contigs.RAST.CDS.529) and (ERR2221360.contigs.RAST.CDS.526 or ERR2221360.contigs.RAST.CDS.529)

4. IMP Cyclohydrolase (IMPC), EC 2.1.2.3, 3.5.4.10
   H2O + IMP <=> 5-Formamido-1-(5-phospho-D-ribosyl)imidazole-4-carboxamide  (cytosol)
   Genes: (ERR2221360.contigs.RAST.CDS.529 or ERR2221360.contigs.RAST.CDS.526) and (ERR2221360.contigs.RAST.CDS.526 or ERR2221360.contigs.RAST.CDS.529)

5. Glutamine Phosphoribosyldiphosphate Amidotransferase (GLUPRT), EC 2.4.2.14
   L-glutamine + H2O + 5-Phospho-alpha-D-ribose 1-diphosphate => L-glutamate + Diphosphate + 5-Phospho-beta-D-ribosylamine  (cytosol)
   Genes: ERR2221360.contigs.RAST.CDS.532

6. phosphoribosylglycinamide synthetase (PRAGS), EC 6.3.4.13
   ATP + Glycine + 5-Phospho-beta-D-ribosylamine => ADP + N1-(5-Phospho-D-ribosyl)glycinamide + H+ + phosphate  (cytosol)
   Genes: ERR2221360.contigs.RAST.CDS.521

7. phosphoribosylglycinamide formyltransferase, irreversible (GARFTi), EC 2.1.2.2
   10-Formyltetrahydrofolate + N1-(5-Phospho-D-ribosyl)glycinamide => N2-Formyl-N1-(5-phospho-D-ribosyl)glycinamide + H+ + 5,6,7,8-Tetrahydrofolate  (cytosol)
   Genes: ERR2221360.contigs.RAST.CDS.530

8. Phosphoribosylformylglycinamidine Synthase (PRFGS), EC 6.3.5.3
   ATP + N2-Formyl-N1-(5-phospho-D-ribosyl)glycinamide + L-glutamine + H2O => ADP + 2-(Formamido)-N1-(5-phospho-D-ribosyl)acetamidine + L-glutamate + H+ + phosphate  (cytosol)
   Genes: ERR2221360.contigs.RAST.CDS.533 and unknown gene and ERR2221360.contigs.RAST.CDS.533

9. phosphoribosylaminoimidazole synthase (PRAIS), EC 6.3.3.1
   ATP + 2-(Formamido)-N1-(5-phospho-D-ribosyl)acetamidine => ADP + 5-amino-1-(5-phospho-D-ribosyl)imidazole + 2 H+ + phosphate  (cytosol)
   Genes: ERR2221360.contigs.RAST.CDS.531

10. Phosphoribosylaminoimidazole carboxylase (AIRC4), EC 4.1.1.21
   5-amino-1-(5-phospho-D-ribosyl)imidazole + ATP + Bicarbonate => 5-amino-1-(5-phospho-D-ribosyl)imidazole-4-carboxylate + ADP + H+ + phosphate  (cytosol)
   Genes: ERR2221360.contigs.RAST.CDS.520 and ERR2221360.contigs.RAST.CDS.519

11. phosphoribosylaminoimidazolesuccinocarboxamide synthase (PRASCSi), EC 6.3.2.6
   5-amino-1-(5-phospho-D-ribosyl)imidazole-4-carboxylate + L-aspartate + ATP => (S)-2-[5-Amino-1-(5-phospho-D-ribosyl)imidazole-4-carboxamido]succinate + ADP + H+ + phosphate  (cytosol)
   Genes: ERR2221360.contigs.RAST.CDS.534